One subsystem of Genome-scale model of Yarrowia lipolytica W29 (yhong075-sketch/iyali26_gem), a genome-scale metabolic model of Yarrowia lipolytica: 13 reactions and 14 genes.

reaction | equation | compartment | EC | gene rule | PMID
5-aminolevulinate synthase | L-glycine + succinyl-CoA → CO2 + CoA + 5-aminolevulinate | mitochondria | 2.3.1.37 | COBRAProtein62 [YALI1C07816g] | -
porphobilinogen synthase | 2 5-aminolevulinate → 2 H2O + porphobilinogen | cytoplasm | 4.2.1.24 | YALI1_F27686g [YALI1F27686g] | -
hydroxymethylbilane synthase | H2O + 4 porphobilinogen → 4 ammonium + preuroporphyrinogen + 8 H+_p+1 | cytoplasm | 2.5.1.61 | COBRAProtein436 [YALI1F34051g] | -
coproporphyrinogen oxidase (O2 required) | 4 H+_p+1 + oxygen + coproporphyrinogen III → 2 H2O + 2 CO2 + protoporphyrinogen | cytoplasm | 1.3.3.3 | YALI1_E35410g [YALI1E35410g] | -
sirohydrochlorin dehydrogenase | NAD + precorrin-2 + 7 H+_p+1 → NADH + sirohydrochlorin | cytoplasm | 1.3.1.76 | COBRAProtein621 [YALI1E14153g] | -
sirohydrochlorin ferrochetalase | sirohydrochlorin + iron_Fe → 3 H+_p+1 + siroheme | cytoplasm | 4.99.1.4 | COBRAProtein621 [YALI1E14153g] | -
uroporphyrinogen-III synthase | preuroporphyrinogen + 8 H+_p+1 → H2O + uroporphyrinogen III | cytoplasm | 4.2.1.75 | YALI1_F13039g [YALI1F13039g] | -
uroporphyrinogen decarboxylase (uroporphyrinogen III) | uroporphyrinogen III → 4 H+_p+1 + 4 CO2 + coproporphyrinogen III | cytoplasm | 4.1.1.37 | YALI1_C02391g [YALI1C02391g] | -
uroporphyrinogen methyltransferase | 2 S-adenosyl-L-methionine + uroporphyrinogen III → 9 H+_p+1 + 2 S-adenosyl-L-homocysteine + precorrin-2 | cytoplasm | 2.1.1.107 | COBRAProtein660 [YALI1A01602g] | -
protoporphyrinogen oxidase | 3 oxygen + 2 protoporphyrinogen → 6 H2O + 2 protoporphyrin | mitochondria | 1.3.3.4 | YALI1_D30196g [YALI1D30196g] | -
ferrochelatase | iron_Fe + protoporphyrin → 2 H+_p+1 + ferroheme b | mitochondria | 4.99.1.1, 4.98.1.1 | YALI1_F25924g [YALI1F25924g] | -
Heme O synthase | H2O + ferroheme b + farnesyl diphosphate + 5 H+_p+1 → diphosphate + heme o | mitochondria | 2.5.1.-, 2.5.1.141 | COBRAProtein413 [YALI1F31135g] | -
heme O monooxygenase | NADH + oxygen + heme o → H2O + NAD + heme a + 2 H+_p+1 | mitochondria | 1.18.1.6 | YALI1_B19490g [YALI1B19490g] and YALI1_F32002g [YALI1F32002g] and YALI1_B03314g [YALI1B03314g] | -

Subsystem: Porphyrin and chlorophyll metabolism